One subsystem of GCA_010120595.1 (dienerlab/2026_strain_course), a genome-scale metabolic model of an organism or community that the file does not name: 14 reactions and 4 genes.

1. L-Aspartate:2-oxoglutarate aminotransferase, EC 2.6.1.1, 2.6.1.57, 2.6.1.27
   2-Oxoglutarate + L-Aspartate <-> L-Glutamate + Oxaloacetate  (cytosol)
   Genes: CP038020_1_1385 or CP038020_1_433

2. L-Tryptophan:2-oxoglutarate aminotransferase, EC 2.6.1.1, 2.6.1.57, 2.6.1.27
   2-Oxoglutarate + L-Tryptophan <-> L-Glutamate + Indolepyruvate  (cytosol)
   Genes: CP038020_1_1385 or CP038020_1_433

3. L-Phenylalanine:2-oxoglutarate aminotransferase, EC 2.6.1.1, 2.6.1.57, 2.6.1.27
   2-Oxoglutarate + L-Phenylalanine <-> L-Glutamate + Phenylpyruvate  (cytosol)
   Genes: CP038020_1_1385 or CP038020_1_433

4. L-Tyrosine:2-oxoglutarate aminotransferase, EC 2.6.1.1, 2.6.1.57, 2.6.1.27
   2-Oxoglutarate + L-Tyrosine <-> L-Glutamate + p-hydroxyphenylpyruvate  (cytosol)
   Genes: CP038020_1_1385 or CP038020_1_433

5. L-Cysteine:2-oxoglutarate aminotransferase, EC 2.6.1.1, 2.6.1.57, 2.6.1.27
   2-Oxoglutarate + L-Cysteine <-> L-Glutamate + Mercaptopyruvate  (cytosol)
   Genes: CP038020_1_1385 or CP038020_1_433

6. L-Cysteate:2-oxoglutarate aminotransferase, EC 2.6.1.1, 2.6.1.57, 2.6.1.27
   2-Oxoglutarate + L-Cysteate <-> L-Glutamate + 3-Sulfopyruvate  (cytosol)
   Genes: CP038020_1_1385 or CP038020_1_433

7. 3-Sulfino-L-alanine:2-oxoglutarate aminotransferase, EC 2.6.1.1, 2.6.1.57, 2.6.1.27
   2-Oxoglutarate + 3-Sulfinoalanine <-> L-Glutamate + 3-Sulfinopyruvate  (cytosol)
   Genes: CP038020_1_1385 or CP038020_1_433

8. 5-Hydroxy-L-tryptophan:2-oxoglutarate aminotransferase, EC 2.6.1.1, 2.6.1.57, 2.6.1.27
   2-Oxoglutarate + 5-Hydroxy-L-tryptophan <-> L-Glutamate + 5-Hydroxyindolepyruvate  (cytosol)
   Genes: CP038020_1_1385 or CP038020_1_433

9. 2-keto-4-methylthiobutyrate transamination, EC 2.6.1.1, 2.6.1.57, 2.6.1.27
   L-Glutamate + 4-methylthio 2-oxobutyrate <-> L-Methionine + 2-Oxoglutarate  (cytosol)
   Genes: CP038020_1_1385 or CP038020_1_433

10. L-erythro-4-Hydroxyglutamate:2-oxoglutarate aminotransferase, EC 2.6.1.1, 2.6.1.57, 2.6.1.27
   2-Oxoglutarate + (2S,4R)-2-amino-4-hydroxypentanedioate <-> L-Glutamate + (2R)-2-hydroxy-4-oxopentanedioate  (cytosol)
   Genes: CP038020_1_1385 or CP038020_1_433

11. phenylpyruvate carboxy-lyase (phenylacetaldehyde-forming), EC 4.1.1.43
   H+ + Phenylpyruvate -> CO2 + alpha-Tolualdehyde  (cytosol)
   Genes: CP038020_1_1610

12. Phenylacetaldehyde:NAD+ oxidoreductase, EC 1.2.1.5
   H2O + NAD + alpha-Tolualdehyde <-> H+ + NADH + PACT  (cytosol)
   Genes: CP038020_1_1807

13. 3-(indol-3-yl)pyruvate carboxy-lyase [(2-indol-3-yl)acetaldehyde-forming], EC 4.1.1.43
   H+ + Indolepyruvate -> CO2 + Indoleacetaldehyde  (cytosol)
   Genes: CP038020_1_1610

14. L-arogenate:2-oxoglutarate aminotransferase, EC 2.6.1.1, 2.6.1.57, 2.6.1.27
   Oxaloacetate + Pretyrosine <-> L-Aspartate + Prephenate  (cytosol)
   Genes: CP038020_1_1385 or CP038020_1_433

Subsystem: L-phenylalanine degradation II (anaerobic)